model_red (coltonlloyd/OptAux), a genome-scale metabolic model of Escherichia coli str. K-12 substr. MG1655: subsystems with one or two reactions

Biomass and maintenance functions
1. E. coli biomass objective function (iJO1366) - WT - with 53.95 GAM estimate (BIOMASS_Ec_iJO1366_WT_53p95M)
   0.000223 Pyridoxal 5'-phosphate [cytosol] + 2.4e-05 Co2+ [cytosol] + 0.007428 Fe3+ [cytosol] + 7e-06 Molybdopterin cytosine dinucleotide [cytosol] + 0.000324 Zinc [cytosol] + 0.000223 Riboflavin [cytosol] + 0.006744 Spermidine [cytosol] + 0.024805 DATP [cytosol] + 0.209684 L-Serine [cytosol] + 0.246506 L-Threonine [cytosol] + 0.000605 Two disacharide linked murein units, tripeptide crosslinked tetrapeptide (A2pm->D-ala) (middle of chain) [periplasm] + 0.000223 Enterochelin [cytosol] + 0.499149 L-Alanine [cytosol] + 0.000223 2-Demethylmenaquinol 8 [cytosol] + 0.149336 L-Methionine [cytosol] + 0.004952 Chloride [cytosol] + 0.255712 L-Glutamine [cytosol] + 0.000674 Cu2+ [cytosol] + 0.000112 NADP+ [cytosol] + 0.092056 L-Histidine [cytosol] + 0.000673 Three disacharide linked murein units (tetrapeptide crosslinked tetrapeptide (A2pm->D-ala) & tetrapeptide corsslinked tetrapeptide (A2pm->D-ala)) (middle of chain) [periplasm] + 0.000223 FAD [cytosol] + 0.003805 Phosphatidylglycerol (dihexadec-9-enoyl, n-C16:1) [periplasm] + 0.024732 Phosphatidylethanolamine (dihexadec-9enoyl, n-C16:1) [periplasm] + 0.282306 L-Isoleucine [cytosol] + 0.000307 Nickel [cytosol] + 0.004439 Phosphatidylglycerol (dihexadec-9-enoyl, n-C16:1) [cytosol] + 0.009618 Phosphatidylethanolamine (dihexadec-9enoyl, n-C16:1) [cytosol] + 0.000223 Thiamine diphosphate [cytosol] + 0.000223 Reduced glutathione [cytosol] + 0.008253 Magnesium [cytosol] + 0.000223 Menaquinol 8 [cytosol] + 0.411184 L-Valine [cytosol] + 0.000223 Heme O [cytosol] + 54.12 ATP [cytosol] + 0.000658 Mn2+ [cytosol] + 2.5e-05 [2Fe-2S] iron-sulfur cluster [cytosol] + 0.004126 Sulfate [cytosol] + 0.000168 CoA [cytosol] + 0.000223 5,6,7,8-Tetrahydrofolate [cytosol] + 0.000279 Acetyl-CoA [cytosol] + 4.5e-05 NADH [cytosol] + 0.005448 Two disacharide linked murein units, tetrapeptide corsslinked tetrapeptide (A2pm->D-ala) (middle of chain) [periplasm] + 0.000223 5-Methyltetrahydrofolate [cytosol] + 0.000223 S-Adenosyl-L-methionine [cytosol] + 0.012379 Ammonium [cytosol] + 3e-06 Lipoate (protein bound) [cytosol] + 2e-06 Biotin [cytosol] + 0.000223 5,10-Methylenetetrahydrofolate [cytosol] + 0.000223 Ubiquinol-8 [cytosol] + 0.209121 GTP [cytosol] + 0.008151 Core oligosaccharide lipid A [extracellular space] + 0.03327 Putrescine [cytosol] + 0.00118 Cardiolipin (tetraoctadec-11-enoyl, n-C18:1) [periplasm] + 0.088988 L-Cysteine [cytosol] + 0.140101 UTP [cytosol] + 7e-06 Molybdate [cytosol] + 0.004892 Phosphatidylglycerol (dihexadecanoyl, n-C16:0) [periplasm] + 0.255712 L-Glutamate [cytosol] + 0.031798 Phosphatidylethanolamine (dihexadecanoyl, n-C16:0) [periplasm] + 0.000248 [4Fe-4S] iron-sulfur cluster [cytosol] + 0.005707 Phosphatidylglycerol (dihexadecanoyl, n-C16:0) [cytosol] + 0.012366 Phosphatidylethanolamine (dihexadecanoyl, n-C16:0) [cytosol] + 0.024805 DTTP [cytosol] + 0.214798 L-Proline [cytosol] + 0.00229 Cardiolipin (tetrahexadec-9-enoyl, n-C16:1) [periplasm] + 0.001787 NAD+ [cytosol] + 0.595297 Glycine [cytosol] + 0.004952 Calcium [cytosol] + 7e-06 Molybdopterin guanine dinucleotide [cytosol] + 0.180021 L-Phenylalanine [cytosol] + 0.133993 L-Tyrosine [cytosol] + 0.005381 Two linked disacharide tetrapeptide murein units (uncrosslinked, middle of chain) [periplasm] + 0.001345 Two linked disacharide tripeptide murein units (uncrosslinked, middle of chain) [periplasm] + 0.000335 NADPH [cytosol] + 0.234232 L-Asparagine [cytosol] + 0.18569 Potassium [cytosol] + 48.7529 H2O [cytosol] + 0.006388 Fe2+ [cytosol] + 0.012747 Phosphatidylethanolamine (dioctadec-11-enoyl, n-C18:1) [periplasm] + 5.5e-05 Undecaprenyl diphosphate [cytosol] + 0.129799 CTP [cytosol] + 0.000223 Chorismate [cytosol] + 0.28742 L-Arginine [cytosol] + 0.004957 Phosphatidylethanolamine (dioctadec-11-enoyl, n-C18:1) [cytosol] + 0.055234 L-Tryptophan [cytosol] + 3.1e-05 Malonyl-CoA [cytosol] + 0.002944 Cardiolipin (tetrahexadecanoyl, n-C16:0) [periplasm] + 0.025612 DGTP [cytosol] + 0.000116 Bis-molybdopterin guanine dinucleotide [cytosol] + 0.437778 L-Leucine [cytosol] + 0.333448 L-Lysine [cytosol] + 0.000223 Adenosylcobalamin [cytosol] + 0.001961 Phosphatidylglycerol (dioctadec-11-enoyl, n-C18:1) [periplasm] + 0.154187 Glycogen [cytosol] + 0.002288 Phosphatidylglycerol (dioctadec-11-enoyl, n-C18:1) [cytosol] + 0.234232 L-Aspartate [cytosol] + 9.8e-05 Succinyl-CoA [cytosol] + 0.000223 Protoheme [cytosol] + 0.025612 DCTP [cytosol] + 0.000223 Siroheme [cytosol] + 0.000223 10-Formyltetrahydrofolate [cytosol] => 0.749831 Diphosphate [cytosol] + 53.9459 Phosphate [cytosol] + 53.95 H+ [cytosol] + 53.95 ADP [cytosol]
2. E. coli biomass objective function (iJO1366) - core - with 53.95 GAM estimate (BIOMASS_Ec_iJO1366_core_53p95M)
   0.09158 L-Cysteine [cytosol] + 48.6015 H2O [cytosol] + 0.000223 Pyridoxal 5'-phosphate [cytosol] + 2.5e-05 Co2+ [cytosol] + 0.02106 Phosphatidylethanolamine (dihexadec-9enoyl, n-C16:1) [periplasm] + 0.006715 Fe2+ [cytosol] + 0.094738 L-Histidine [cytosol] + 0.26316 L-Glutamate [cytosol] + 0.005205 Chloride [cytosol] + 0.000323 Nickel [cytosol] + 0.144104 UTP [cytosol] + 0.045946 Phosphatidylethanolamine (dihexadecanoyl, n-C16:0) [periplasm] + 5.5e-05 Undecaprenyl diphosphate [cytosol] + 0.133508 CTP [cytosol] + 0.295792 L-Arginine [cytosol] + 0.000223 Thiamine diphosphate [cytosol] + 0.017868 Phosphatidylethanolamine (dihexadecanoyl, n-C16:0) [cytosol] + 0.056843 L-Tryptophan [cytosol] + 0.423162 L-Valine [cytosol] + 7e-06 Molybdate [cytosol] + 54.1248 ATP [cytosol] + 0.000223 Siroheme [cytosol] + 0.026166 DATP [cytosol] + 0.000691 Mn2+ [cytosol] + 0.221055 L-Proline [cytosol] + 2.6e-05 [2Fe-2S] iron-sulfur cluster [cytosol] + 0.008675 Magnesium [cytosol] + 0.241055 L-Asparagine [cytosol] + 0.004338 Sulfate [cytosol] + 0.215792 L-Serine [cytosol] + 0.027017 DGTP [cytosol] + 0.000576 CoA [cytosol] + 0.000223 5,6,7,8-Tetrahydrofolate [cytosol] + 0.001831 NAD+ [cytosol] + 0.253687 L-Threonine [cytosol] + 0.000223 Riboflavin [cytosol] + 0.612638 Glycine [cytosol] + 0.000122 Bis-molybdopterin guanine dinucleotide [cytosol] + 0.450531 L-Leucine [cytosol] + 0.343161 L-Lysine [cytosol] + 0.005205 Calcium [cytosol] + 0.185265 L-Phenylalanine [cytosol] + 0.513689 L-Alanine [cytosol] + 0.000223 10-Formyltetrahydrofolate [cytosol] + 0.290529 L-Isoleucine [cytosol] + 0.000447 NADP+ [cytosol] + 0.153686 L-Methionine [cytosol] + 0.137896 L-Tyrosine [cytosol] + 0.000223 S-Adenosyl-L-methionine [cytosol] + 0.026166 DTTP [cytosol] + 0.013013 Ammonium [cytosol] + 0.26316 L-Glutamine [cytosol] + 0.000709 Cu2+ [cytosol] + 2e-06 Biotin [cytosol] + 0.000223 5,10-Methylenetetrahydrofolate [cytosol] + 0.000223 2-Octaprenyl-6-hydroxyphenol [cytosol] + 0.007808 Fe3+ [cytosol] + 0.241055 L-Aspartate [cytosol] + 0.000223 Protoheme [cytosol] + 0.027017 DCTP [cytosol] + 0.013894 Two disacharide linked murein units, pentapeptide crosslinked tetrapeptide (A2pm->D-ala) (middle of chain) [periplasm] + 0.215096 GTP [cytosol] + 0.019456 KDO(2)-lipid IV(A) [extracellular space] + 0.054154 Phosphatidylethanolamine (dihexadec-9enoyl, n-C16:1) [cytosol] + 0.195193 Potassium [cytosol] + 0.000341 Zinc [cytosol] + 0.000223 FAD [cytosol] + 0.00026 [4Fe-4S] iron-sulfur cluster [cytosol] => 53.95 H+ [cytosol] + 0.773903 Diphosphate [cytosol] + 53.95 ADP [cytosol] + 53.9457 Phosphate [cytosol]